AGORA2 Campylobacter coli Z156: Fatty acid oxidation
Organism: Campylobacter coli Z156
4 reactions and 6 genes.

- Dodecanoyl-ACP (n-C12:0ACP) + H2O ⇌ acyl carrier protein + laurate + H+ in the cytosol. Fatty-Acyl-Acp Hydrolase (EC 3.1.2.14), no gene assigned. MetaNetX MNXR36855.
- acyl carrier protein + Acetyl-CoA ⇌ Acetyl-ACP + CoA in the cytosol. Acetyl Coenzyme A Acp Transacylase (EC 2.3.1.38), encoded by CCO99_RS04555 and (CCO99_RS06530 or CCO99_RS08400). MetaNetX MNXR35617.
- (S)-3-Hydroxyacyl-CoA + NAD+ ⇌ 3-Oxoacyl-CoA + H+ + NADH in the cytosol. (3S)-3-Hydroxyacyl-CoA:NAD+ oxidoreductase, encoded by WP_002782231.1.
- O2 + Palmitoyl-CoA (n-C16:0CoA) + All-trans-Retinol → Retinyl Palmitate + CoA + H2O in the cytosol. Palmitoyl-CoA:retinol O-acyltransferase, encoded by CCO99_RS05085 or WP_002781593.1.

Genes: CCO99_RS04555, CCO99_RS06530, CCO99_RS08400, WP_002782231.1, CCO99_RS05085, WP_002781593.1